A KEGG organism pathway
Organism: Arthrobacter sp. ATCC 21022 (Prokaryotes > Bacteria > Actinomycetota > Paenarthrobacter)
Projected from a reference pathway through KEGG orthologs, so not all of it need apply to this organism.
Only part of this genome's gene assignments is listed here.

Reactions:
- OPC8-CoA => trans-2-Enoyl-OPC8-CoA. OPC8-CoA + FAD <=> trans-2-Enoyl-OPC8-CoA + FADH2 (R07888, EC 1.3.3.6). Catalysed by acyl-CoA oxidase: AUT26_10570.
- 3-Oxo-OPC8-CoA => OPC6-CoA. OPC6-CoA + Acetyl-CoA <=> CoA + 3-Oxo-OPC8-CoA (R07891, EC 2.3.1.16). Catalysed by acetyl-CoA acyltransferase: AUT26_07890.
- OPC6-CoA => trans-2-Enoyl-OPC6-CoA. OPC6-CoA + FAD <=> trans-2-Enoyl-OPC6-CoA + FADH2 (R07892, EC 1.3.3.6). Catalysed by acyl-CoA oxidase: AUT26_10570.
- 3-Oxo-OPC6-CoA => OPC4-CoA. OPC4-CoA + Acetyl-CoA <=> CoA + 3-Oxo-OPC6-CoA (R07895, EC 2.3.1.16). Catalysed by acetyl-CoA acyltransferase: AUT26_07890.
- OPC4-CoA => trans-2-Enoyl-OPC4-CoA. OPC4-CoA + FAD <=> trans-2-Enoyl-OPC4-CoA + FADH2 (R07896, EC 1.3.3.6). Catalysed by acyl-CoA oxidase: AUT26_10570.
- 3-Oxo-OPC4-CoA => (+)-7-Isojasmonic acid CoA. (+)-7-Isojasmonic acid CoA + Acetyl-CoA <=> CoA + 3-Oxo-OPC4-CoA (R07899, EC 2.3.1.16). Catalysed by acetyl-CoA acyltransferase: AUT26_07890.

The pathway described above: alpha-Linolenic acid metabolism - Arthrobacter sp. ATCC 21022
KEGG pathway arz00592
Class: Metabolism > Lipid metabolism
